Lactobacillus reuteri strain RC-14 (Tjmoutinho/Lactobacillus): Phenylalanine metabolism
Organism: Limosilactobacillus reuteri
5 reactions and 5 genes.
The model file names no subsystems; reactions are grouped by the subsystem or pathway that their identifiers have in BiGG, VMH, KEGG or MetaCyc, so a group may be only a fragment of its pathway.

reaction | equation | compartment | EC | gene rule | PMID
2-phenylacetamide amidohydrolase | H2O + H+ + 2-Phenylacetamide ⇌ NH3 + PACT | cytosol | 3.5.1.4 | 1598_._370_._peg_._511 | -
acetaldehyde:NAD+ oxidoreductase (CoA-acetylating) | NAD + CoA + Acetaldehyde ⇌ NADH + Acetyl-CoA + H+ | cytosol | 1.2.1.10 | 1598_._370_._peg_._1124 or 1598_._370_._peg_._224 | -
2-Hydroxy-6-oxonona-2,4-diene-1,9-dioate succinylhydrolase | H2O + 2-Hydroxy-6-oxonona-2,4-diene-1,9-dioate → Succinate + H+ + Oxopent-4-enoate | cytosol | 3.7.1.-, 3.7.1.14 | 1598_._370_._peg_._305 | -
2-hydroxy-6-ketononotrienedioate hydrolase | H2O + 2-Hydroxy-6-ketononatrienedioate → H+ + Fumarate + Oxopent-4-enoate | cytosol | 3.7.1.-, 3.7.1.14 | 1598_._370_._peg_._305 | -
(S)-3-hydroxyacyl-CoA:NAD+ oxidoreductase | NAD + 4 H+ + (3S)-3-Hydroxyadipyl-CoA ⇌ NADH + 3-Oxoadipyl-CoA | cytosol | 1.1.1.157, 1.1.1.35 | 1598_._370_._peg_._1519 or 1598_._370_._peg_._1519 | -

Genes: 1598_._370_._peg_._511, 1598_._370_._peg_._1124, 1598_._370_._peg_._224, 1598_._370_._peg_._305, 1598_._370_._peg_._1519